ecoli (jotech/gapseq): D-sorbitol degradation I
Organism: an organism or community that the file does not name
5 reactions and 2 genes.

1. D-Glucitol:NAD+ 2-oxidoreductase, EC 1.1.1.14
   NAD + Sorbitol <=> H+ + NADH + D-Fructose  (cytosol)
   Genes: NP_416288.1
   KEGG R00875; MetaNetX MNXR104283

2. ATP:D-fructose 6-phosphotransferase, EC 2.7.1.1, 2.7.1.2
   ATP + D-Fructose => H+ + ADP + D-fructose-6-phosphate  (cytosol)
   Genes: NP_416889.1
   KEGG R00760; MetaNetX MNXR106668

3. ATP:D-fructose 6-phosphotransferase, EC 2.7.1.1, 2.7.1.2
   ATP + D-Fructose => H+ + ADP + 6-O-phosphonato-beta-D-fructofuranose  (cytosol)
   Genes: NP_416889.1

4. L-iditol:NAD+ 2-oxidoreductase, EC 1.1.1.14
   NAD + L-Iditol <=> H+ + NADH + L-Sorbose  (cytosol)
   Genes: NP_416288.1
   KEGG R07145; MetaNetX MNXR110845

5. ATP:D-fructose 6-phosphotransferase, EC 2.7.1.1, 2.7.1.2
   ATP + FRUCTOSE => H+ + ADP + 6-O-phosphonato-beta-D-fructofuranose  (cytosol)
   Genes: NP_416889.1

Genes: NP_416889.1, NP_416288.1